Streptomycin biosynthesis in Bacteroidales bacterium UBA2295
Subsystem of 1950444.0 (lanl/friendlyNets), a genome-scale metabolic model of Bacteroidales bacterium UBA2295. It holds 5 reactions and 10 genes.
The model file names no subsystems; reactions are grouped by the subsystem or pathway that their identifiers have in BiGG, VMH, KEGG or MetaCyc, so a group may be only a fragment of its pathway.

reaction | equation | compartment | EC | gene rule | PMID
myo-Inositol:NAD+ 2-oxidoreductase | L-Inositol + NAD ⇌ 2-Inosose + NADH + H+ | cytosol | 1.1.1.18 | MDA3822206.1 or MDA3822951.1 or MDA3823796.1 or MDA3824064.1 or MDA3822290.1 or MDA3823928.1 | -
dTTP:alpha-D-glucose-1-phosphate thymidylyltransferase | Glucose-1-phosphate + TTP → PPi + dTDPglucose | cytosol | 2.7.7.24 | MDA3821762.1 | -
dTDPglucose 4,6-hydro-lyase | dTDPglucose → H2O + dTDP-4-oxo-6-deoxy-D-glucose | cytosol | 4.2.1.46 | MDA3821669.1 or MDA3821082.1 | -
dTDP-4-dehydro-6-deoxy-D-glucose 3,5-epimerase | dTDP-4-oxo-6-deoxy-D-glucose ⇌ dTDP-4-oxo-L-rhamnose | cytosol | 5.1.3.13 | MDA3821761.1 | -
dTDP-6-deoxy-L-mannose:NADP+ 4-oxidoreductase | NADPH + H+ + dTDP-4-oxo-L-rhamnose → NADP + dTDP-rhamnose | cytosol | 1.1.1.133 | - | -